Porphyrin and chlorophyll metabolism in Pseudomonas aeruginosa
Subsystem of Pseudomonas_aeruginosa_X9820_SEED_model (liaochen1988/Source_code_for_Pseudomonas_Metabolomics_Paper), a genome-scale metabolic model of Pseudomonas aeruginosa. It holds 30 reactions and 21 genes.
The model file names no subsystems; reactions are grouped by the subsystem or pathway that their identifiers have in BiGG, VMH, KEGG or MetaCyc, so a group may be only a fragment of its pathway.

- 4 H+ + UroporphyrinogenI <=> 4 CO2 + CoproporphyrinogenI in the cytosol_0. Uroporphyrinogen I carboxy-lyase (EC 4.1.1.37), encoded by fig|287.6627.peg.5450.
- 2 5-Aminolevulinate => 2 H2O + H+ + Porphobilinogen in the cytosol_0. 5 aminolevulinate hydro lyase adding 5 aminolevulinate and cyclizing porphobilinogen forming (EC 4.2.1.24), encoded by fig|287.6627.peg.5667.
- H2O + 4 Porphobilinogen => 4 NH3 + Hydroxymethylbilane in the cytosol_0. porphobilinogen 4 2 carboxyethyl 3 carboxymethylpyrrol 2 ylmethyltransferase hydrolysing (EC 2.5.1.61, 4.3.1.8), encoded by fig|287.6627.peg.5685.
- Hydroxymethylbilane <=> H2O + UroporphyrinogenIII in the cytosol_0. Hydroxymethylbilane hydro-lyase(cyclizing) (EC 4.2.1.75), encoded by fig|287.6627.peg.5684 or fig|287.6627.peg.4530.
- 4 H+ + UroporphyrinogenIII <=> 4 CO2 + CoproporphyrinogenIII in the cytosol_0. Uroporphyrinogen-III carboxy-lyase (EC 4.1.1.37), encoded by fig|287.6627.peg.5450.
- 2 S-Adenosyl-L-methionine + CoproporphyrinogenIII <=> 2 CO2 + 2 L-Methionine + ProtoporphyrinogenIX + 2 5'-Deoxyadenosine in the cytosol_0. coproporphyrinogen III S adenosyl L methionine oxidoreductasedecarboxylating (EC 1.3.98.3, 1.3.99.22), encoded by fig|287.6627.peg.3722.
- O2 + 2 H+ + CoproporphyrinogenIII <=> 2 H2O + 2 CO2 + ProtoporphyrinogenIX in the cytosol_0. Coproporphyrinogen:oxygen oxidoreductase(decarboxylating) (EC 1.3.3.3), encoded by fig|287.6627.peg.24.
- 2 ProtoporphyrinogenIX + 3 O2 => 2 Protoporphyrin + 6 H2O in the cytosol_0. Protoporphyrinogen-IX:oxygen oxidoreductase (EC 1.3.3.4), encoded by unknown gene.
- Protoporphyrin + Fe2+ <=> Heme + 2 H+ in the cytosol_0. protoheme ferro lyase protoporphyrin forming (EC 4.99.1.1), encoded by fig|287.6627.peg.5040.
- H+ + L-Threonine phosphate => CO2 + (R)-1-Aminopropan-2-yl phosphate in the cytosol_0. L-threonine-O-3-phosphate carboxy-lyase (EC 4.1.1.81), encoded by fig|287.6627.peg.4003.
- ATP + (R)-1-Aminopropan-2-yl phosphate + Adenosylcobyric acid <=> ADP + Phosphate + H+ + Adenosyl cobinamide phosphate in the cytosol_0. adenosylcobyric acid:(R)-1-aminopropan-2-yl phosphate ligase (EC 6.3.1.10), encoded by fig|287.6627.peg.4004.
- ATP + Adenosyl cobinamide <=> ADP + H+ + Adenosyl cobinamide phosphate in the cytosol_0. Adenosyl cobinamide kinase (EC 2.7.1.156), encoded by fig|287.6627.peg.4001.
- GTP + Adenosyl cobinamide phosphate <=> PPi + H+ + Adenosylcobinamide-GDP in the cytosol_0. Adenosyl cobinamide phosphate guanyltransferase (EC 2.7.7.62), encoded by fig|287.6627.peg.4001.
- alpha-Ribazole + Adenosylcobinamide-GDP <=> H+ + GMP + Calomide in the cytosol_0. Adenosylcobalamin 5'-phosphate synthase (EC 2.7.8.26), encoded by fig|287.6627.peg.3998.
- GTP + Adenosyl cobinamide <=> GDP + H+ + Adenosyl cobinamide phosphate in the cytosol_0. rxn04413 (EC 2.7.1.156), encoded by fig|287.6627.peg.4001.
- 2 H+ + Cobalt-precorrin 8 <=> Cobyrinate in the cytosol_0. precorrin-8X methylmutase (EC 5.4.1.2, 5.4.99.60), encoded by fig|287.6627.peg.5749.
- H2O + Cobalt-precorrin 5 <=> Acetaldehyde + Cobalt-precorrin 5B in the cytosol_0. cobalt precorrin 5A acylhydrolase (EC 3.7.1.12), encoded by fig|287.6627.peg.3154.
- FMNH2 + 2 Cob(II)yrinate diamide <=> FMN + 3 H+ + 2 Cob(I)yrinate diamide in the cytosol_0. cob(II)yrinic acid-a,c-diamide:FMN oxidoreductase (EC 1.16.8.1), encoded by fig|287.6627.peg.4005.
- ATP + H+ + Cob(I)yrinate diamide <=> Triphosphate + Adenosyl cobyrinate diamide in the cytosol_0. ATP:cob(I)yrinic acid-a,c-diamide Cobeta-adenosyltransferase (EC 2.5.1.17), encoded by fig|287.6627.peg.4007.
- ATP + H+ + Cobinamide <=> Triphosphate + Adenosyl cobinamide in the cytosol_0. ATP:cobinamide Cobeta-adenosyltransferase (EC 2.5.1.17), encoded by fig|287.6627.peg.4007.
- ATP + 1-Aminopropan-2-ol + Adenosylcobyric acid <=> ADP + Phosphate + H+ + Adenosyl cobinamide in the cytosol_0. adenosylcobyric acid:(R)-1-aminopropan-2-ol ligase (ADP-forming) (EC 6.3.1.10), encoded by fig|287.6627.peg.4004.
- 4 H2O + 4 ATP + 4 L-Glutamine + Adenosyl cobyrinate diamide <=> 4 ADP + 4 Phosphate + 4 L-Glutamate + 4 H+ + Adenosylcobyric acid in the cytosol_0. adenosylcobyric acid synthase (glutamine-hydrolysing) (EC 6.3.5.10), encoded by fig|287.6627.peg.4002.
- ATP + L-Glutamate + tRNA-Glu => PPi + AMP + H+ + L-Glutamyl-tRNA-Glu in the cytosol_0. L-Glutamate:tRNA(Glu) ligase (AMP-forming) (EC 6.1.1.17, 6.1.1.24), encoded by fig|287.6627.peg.1859.
- NADPH + H+ + L-Glutamyl-tRNA-Glu <=> NADP + L-Glutamate1-semialdehyde + tRNA-Glu in the cytosol_0. L glutamate semialdehyde NADP oxidoreductaseL glutamyl tRNAGlu forming (EC 1.2.1.70), encoded by fig|287.6627.peg.5051.
- Nicotinate ribonucleotide + Dimethylbenzimidazole <=> H+ + Niacin + alpha-Ribazole 5'-phosphate in the cytosol_0. Nicotinate nucleotide dimethylbenzimidazole phospho D ribosyltransferase (EC 2.4.2.21), encoded by fig|287.6627.peg.4000.
- H2O + alpha-Ribazole 5'-phosphate => Phosphate + alpha-Ribazole in the cytosol_0. alpha-ribazole 5-phosphate phosphatase (EC 3.1.3.73), encoded by fig|287.6627.peg.3999.
- 3 H+ + Precorrin 8 <=> Hydrogenobyrinate in the cytosol_0. Precorrin 8X 11,12-methylmutase (EC 5.4.1.2, 5.4.99.61), encoded by fig|287.6627.peg.5749.
- 2 H2O + 4 fe3 => 4 Fe2+ + O2 + 4 H+ in the cytosol_0. Fe(II):oxygen oxidoreductase (EC 1.16.3.1), encoded by unknown gene.
- Fe2+ + Sirohydrochlorin => 2 H+ + Siroheme in the cytosol_0. S-Adenosyl-L-methionine:uroporphyrin-III C-methyltransferase (EC 4.99.1.4), encoded by unknown gene.
- Precorrin 2 + NAD => 2 H+ + NADH + Sirohydrochlorin in the cytosol_0. S-Adenosyl-L-methionine:uroporphyrin-III C-methyltransferase (EC 1.3.1.76), encoded by unknown gene.